One subsystem of Mergem of draft translated to metanetx (mergem v1.1.0) (natJimenez/eukaryo_methods), a genome-scale metabolic model of an organism or community that the file does not name: 4 reactions and 65 genes.
The model file names no subsystems; reactions are grouped by the subsystem or pathway that their identifiers have in BiGG, VMH, KEGG or MetaCyc, so a group may be only a fragment of its pathway.

reaction | equation | compartment | EC | gene rule | PMID
glycerophosphorylethanolamine phosphodiesterase | sn-glycero-3-phosphoethanolamine + H2O -> sn-glycerol 3-phosphate + ethanolamine + H+ | cytosol | - | gp_EGV__NINE____NINE____SIX____EIGHT____ZERO______FOUR____SIX______ONE__ or gp_EGW__ONE____FIVE____THREE____TWO____FOUR______FOUR____SIX______ONE__ or gp_EGV__NINE____TWO____THREE____NINE____EIGHT______FOUR____SIX______ONE__ or gp_EGW__ZERO____TWO____TWO____TWO____EIGHT______FOUR____SIX______ONE__ or gp_EGW__ZERO____NINE____FOUR____ONE____SEVEN______FOUR____SIX______ONE__ or gp_EGW__ZERO____TWO____TWO____TWO____SEVEN______FOUR____SIX______ONE__ | -
lysophospholipase | H2O + 1-(oleoyl)-sn-glycero-3-phosphoethanolamine -> sn-glycero-3-phosphoethanolamine + oleate + H+ | cytosol | - | gp_EGV__NINE____SEVEN____TWO____FOUR____EIGHT______FOUR____SIX______ONE__ or gp_EGW__ONE____ZERO____ONE____ZERO____TWO______FOUR____SIX______ONE__ or gp_EGV__NINE____TWO____FIVE____FOUR____FIVE______FOUR____SIX______ONE__ or gp_EGW__ZERO____ZERO____TWO____ZERO____ONE______FOUR____SIX______ONE__ or gp_EGW__ZERO____SEVEN____TWO____EIGHT____SIX______FOUR____SIX______ONE__ or gp_EGV__NINE____EIGHT____SIX____NINE____NINE______FOUR____SIX______ONE__ or gp_EGV__NINE____ONE____FIVE____ONE____SEVEN______FOUR____SIX______ONE__ or gp_EGV__NINE____NINE____EIGHT____NINE____SEVEN______FOUR____SIX______ONE__ or gp_EGW__ZERO____FIVE____SIX____NINE____THREE______FOUR____SIX______ONE__ or gp_EGV__NINE____TWO____SEVEN____SEVEN____THREE______FOUR____SIX______ONE__ or gp_EGV__NINE____FOUR____EIGHT____NINE____THREE______FOUR____SIX______ONE__ or gp_EGV__NINE____FOUR____EIGHT____NINE____FOUR______FOUR____SIX______ONE__ or gp_EGW__ONE____FOUR____TWO____TWO____SIX______FOUR____SIX______ONE__ or gp_EGV__NINE____SEVEN____THREE____ZERO____NINE______FOUR____SIX______ONE__ or gp_EGW__ZERO____SIX____EIGHT____SEVEN____ONE______FOUR____SIX______ONE__ or gp_EGW__ONE____ZERO____ZERO____NINE____SIX______FOUR____SIX______ONE__ or gp_EGV__NINE____SEVEN____TWO____FIVE____ZERO______FOUR____SIX______ONE__ or gp_EGV__NINE____EIGHT____THREE____THREE____TWO______FOUR____SIX______ONE__ or gp_EGW__ZERO____NINE____FOUR____ONE____SEVEN______FOUR____SIX______ONE__ or gp_EGV__NINE____FOUR____FIVE____ZERO____NINE______FOUR____SIX______ONE__ or gp_EGW__ZERO____FOUR____SEVEN____SEVEN____ONE______FOUR____SIX______ONE__ or gp_EGW__ZERO____NINE____EIGHT____SIX____THREE______FOUR____SIX______ONE__ or gp_EGW__ZERO____NINE____EIGHT____FOUR____SEVEN______FOUR____SIX______ONE__ or gp_EGV__NINE____SEVEN____TWO____FOUR____SIX______FOUR____SIX______ONE__ or gp_EGV__NINE____NINE____FIVE____FIVE____THREE______FOUR____SIX______ONE__ or gp_EGW__ZERO____SEVEN____TWO____EIGHT____FIVE______FOUR____SIX______ONE__ | -
acyl-CoA:lyso-phosphatidylethanolamine acyltransferase | oleoyl-CoA + 1-(oleoyl)-sn-glycero-3-phosphoethanolamine <-> 1-18:1-2-18:1-phosphatidylethanolamine + CoA | cytosol | - | gp_EGV__NINE____EIGHT____FIVE____FIVE____SIX______FOUR____SIX______ONE__ or gp_EGW__ONE____ONE____THREE____SEVEN____THREE______FOUR____SIX______ONE__ or gp_EGV__NINE____THREE____ONE____SIX____FIVE______FOUR____SIX______ONE__ or gp_EGW__ZERO____SEVEN____NINE____FIVE____EIGHT______FOUR____SIX______ONE__ or gp_EGV__NINE____TWO____ZERO____ONE____SIX______FOUR____SIX______ONE__ or gp_EGW__ONE____TWO____NINE____ZERO____FOUR______FOUR____SIX______ONE__ | -
phospholipase A2 | 1-18:1-2-18:1-phosphatidylethanolamine + H2O -> 1-(oleoyl)-sn-glycero-3-phosphoethanolamine + oleate + H+ | cytosol | - | gp_EGV__NINE____SEVEN____TWO____FOUR____EIGHT______FOUR____SIX______ONE__ or gp_EGW__ONE____FOUR____TWO____THREE____SEVEN______FOUR____SIX______ONE__ or gp_EGW__ONE____ZERO____ONE____ZERO____TWO______FOUR____SIX______ONE__ or gp_EGV__NINE____SIX____THREE____FOUR____SEVEN______FOUR____SIX______ONE__ or gp_EGV__NINE____SEVEN____TWO____FOUR____SEVEN______FOUR____SIX______ONE__ or gp_EGW__ZERO____FIVE____THREE____ONE____FOUR______FOUR____SIX______ONE__ or gp_EGW__ONE____FOUR____THREE____NINE____EIGHT______FOUR____SIX______ONE__ or gp_EGV__NINE____SIX____EIGHT____FIVE____EIGHT______FOUR____SIX______ONE__ or gp_EGW__ZERO____FIVE____NINE____EIGHT____SEVEN______FOUR____SIX______ONE__ or gp_EGW__ZERO____FIVE____SIX____NINE____THREE______FOUR____SIX______ONE__ or gp_EGW__ONE____ZERO____FOUR____FIVE____TWO______FOUR____SIX______ONE__ or gp_EGV__NINE____SIX____EIGHT____FIVE____TWO______FOUR____SIX______ONE__ or gp_EGW__ONE____FOUR____TWO____ONE____FIVE______FOUR____SIX______ONE__ or gp_EGV__NINE____SIX____EIGHT____FIVE____FIVE______FOUR____SIX______ONE__ or gp_EGV__NINE____SEVEN____TWO____FIVE____THREE______FOUR____SIX______ONE__ or gp_EGW__ZERO____FIVE____THREE____ONE____TWO______FOUR____SIX______ONE__ or gp_EGW__ZERO____FIVE____THREE____ONE____THREE______FOUR____SIX______ONE__ or gp_EGV__NINE____SIX____EIGHT____FIVE____THREE______FOUR____SIX______ONE__ or gp_EGW__ZERO____ONE____TWO____TWO____ZERO______FOUR____SIX______ONE__ or gp_EGW__ONE____ZERO____ZERO____NINE____SIX______FOUR____SIX______ONE__ or gp_EGW__ONE____ZERO____THREE____ZERO____FIVE______FOUR____SIX______ONE__ or gp_EGV__NINE____SEVEN____TWO____FIVE____ZERO______FOUR____SIX______ONE__ or gp_EGV__NINE____EIGHT____THREE____THREE____TWO______FOUR____SIX______ONE__ or gp_EGW__ONE____FOUR____SEVEN____SEVEN____TWO______FOUR____SIX______ONE__ or gp_EGW__ONE____FIVE____TWO____SIX____SEVEN______FOUR____SIX______ONE__ or gp_EGW__ZERO____FIVE____THREE____ONE____ONE______FOUR____SIX______ONE__ or gp_EGW__ZERO____FIVE____THREE____ONE____SIX______FOUR____SIX______ONE__ or gp_EGV__NINE____SIX____EIGHT____FIVE____SEVEN______FOUR____SIX______ONE__ or gp_EGV__NINE____SIX____EIGHT____FIVE____SIX______FOUR____SIX______ONE__ or gp_EGW__ZERO____ONE____ONE____EIGHT____TWO______FOUR____SIX______ONE__ or gp_EGV__NINE____SEVEN____TWO____FOUR____SIX______FOUR____SIX______ONE__ or gp_EGW__ZERO____FIVE____THREE____ONE____ZERO______FOUR____SIX______ONE__ or gp_EGV__NINE____NINE____FIVE____FIVE____THREE______FOUR____SIX______ONE__ or gp_EGW__ZERO____SEVEN____ONE____ONE____SIX______FOUR____SIX______ONE__ or gp_EGV__NINE____THREE____SIX____SEVEN____NINE______FOUR____SIX______ONE__ or gp_EGW__ZERO____FIVE____THREE____ONE____FIVE______FOUR____SIX______ONE__ | -

Genes: gp_EGV__NINE____NINE____SIX____EIGHT____ZERO______FOUR____SIX______ONE__, gp_EGW__ONE____FIVE____THREE____TWO____FOUR______FOUR____SIX______ONE__, gp_EGV__NINE____TWO____THREE____NINE____EIGHT______FOUR____SIX______ONE__, gp_EGW__ZERO____TWO____TWO____TWO____EIGHT______FOUR____SIX______ONE__, gp_EGW__ZERO____NINE____FOUR____ONE____SEVEN______FOUR____SIX______ONE__, gp_EGW__ZERO____TWO____TWO____TWO____SEVEN______FOUR____SIX______ONE__, gp_EGV__NINE____SEVEN____TWO____FOUR____EIGHT______FOUR____SIX______ONE__, gp_EGW__ONE____ZERO____ONE____ZERO____TWO______FOUR____SIX______ONE__, gp_EGV__NINE____TWO____FIVE____FOUR____FIVE______FOUR____SIX______ONE__, gp_EGW__ZERO____ZERO____TWO____ZERO____ONE______FOUR____SIX______ONE__, gp_EGW__ZERO____SEVEN____TWO____EIGHT____SIX______FOUR____SIX______ONE__, gp_EGV__NINE____EIGHT____SIX____NINE____NINE______FOUR____SIX______ONE__, gp_EGV__NINE____ONE____FIVE____ONE____SEVEN______FOUR____SIX______ONE__, gp_EGV__NINE____NINE____EIGHT____NINE____SEVEN______FOUR____SIX______ONE__, gp_EGW__ZERO____FIVE____SIX____NINE____THREE______FOUR____SIX______ONE__, gp_EGV__NINE____TWO____SEVEN____SEVEN____THREE______FOUR____SIX______ONE__, gp_EGV__NINE____FOUR____EIGHT____NINE____THREE______FOUR____SIX______ONE__, gp_EGV__NINE____FOUR____EIGHT____NINE____FOUR______FOUR____SIX______ONE__, gp_EGW__ONE____FOUR____TWO____TWO____SIX______FOUR____SIX______ONE__, gp_EGV__NINE____SEVEN____THREE____ZERO____NINE______FOUR____SIX______ONE__, gp_EGW__ZERO____SIX____EIGHT____SEVEN____ONE______FOUR____SIX______ONE__, gp_EGW__ONE____ZERO____ZERO____NINE____SIX______FOUR____SIX______ONE__, gp_EGV__NINE____SEVEN____TWO____FIVE____ZERO______FOUR____SIX______ONE__, gp_EGV__NINE____EIGHT____THREE____THREE____TWO______FOUR____SIX______ONE__, gp_EGV__NINE____FOUR____FIVE____ZERO____NINE______FOUR____SIX______ONE__, gp_EGW__ZERO____FOUR____SEVEN____SEVEN____ONE______FOUR____SIX______ONE__, gp_EGW__ZERO____NINE____EIGHT____SIX____THREE______FOUR____SIX______ONE__, gp_EGW__ZERO____NINE____EIGHT____FOUR____SEVEN______FOUR____SIX______ONE__, gp_EGV__NINE____SEVEN____TWO____FOUR____SIX______FOUR____SIX______ONE__, gp_EGV__NINE____NINE____FIVE____FIVE____THREE______FOUR____SIX______ONE__, gp_EGW__ZERO____SEVEN____TWO____EIGHT____FIVE______FOUR____SIX______ONE__, gp_EGV__NINE____EIGHT____FIVE____FIVE____SIX______FOUR____SIX______ONE__, gp_EGW__ONE____ONE____THREE____SEVEN____THREE______FOUR____SIX______ONE__, gp_EGV__NINE____THREE____ONE____SIX____FIVE______FOUR____SIX______ONE__, gp_EGW__ZERO____SEVEN____NINE____FIVE____EIGHT______FOUR____SIX______ONE__, gp_EGV__NINE____TWO____ZERO____ONE____SIX______FOUR____SIX______ONE__, gp_EGW__ONE____TWO____NINE____ZERO____FOUR______FOUR____SIX______ONE__, gp_EGW__ONE____FOUR____TWO____THREE____SEVEN______FOUR____SIX______ONE__, gp_EGV__NINE____SIX____THREE____FOUR____SEVEN______FOUR____SIX______ONE__, gp_EGV__NINE____SEVEN____TWO____FOUR____SEVEN______FOUR____SIX______ONE__, gp_EGW__ZERO____FIVE____THREE____ONE____FOUR______FOUR____SIX______ONE__, gp_EGW__ONE____FOUR____THREE____NINE____EIGHT______FOUR____SIX______ONE__, gp_EGV__NINE____SIX____EIGHT____FIVE____EIGHT______FOUR____SIX______ONE__, gp_EGW__ZERO____FIVE____NINE____EIGHT____SEVEN______FOUR____SIX______ONE__, gp_EGW__ONE____ZERO____FOUR____FIVE____TWO______FOUR____SIX______ONE__, gp_EGV__NINE____SIX____EIGHT____FIVE____TWO______FOUR____SIX______ONE__, gp_EGW__ONE____FOUR____TWO____ONE____FIVE______FOUR____SIX______ONE__, gp_EGV__NINE____SIX____EIGHT____FIVE____FIVE______FOUR____SIX______ONE__, gp_EGV__NINE____SEVEN____TWO____FIVE____THREE______FOUR____SIX______ONE__, gp_EGW__ZERO____FIVE____THREE____ONE____TWO______FOUR____SIX______ONE__, gp_EGW__ZERO____FIVE____THREE____ONE____THREE______FOUR____SIX______ONE__, gp_EGV__NINE____SIX____EIGHT____FIVE____THREE______FOUR____SIX______ONE__, gp_EGW__ZERO____ONE____TWO____TWO____ZERO______FOUR____SIX______ONE__, gp_EGW__ONE____ZERO____THREE____ZERO____FIVE______FOUR____SIX______ONE__, gp_EGW__ONE____FOUR____SEVEN____SEVEN____TWO______FOUR____SIX______ONE__, gp_EGW__ONE____FIVE____TWO____SIX____SEVEN______FOUR____SIX______ONE__, gp_EGW__ZERO____FIVE____THREE____ONE____ONE______FOUR____SIX______ONE__, gp_EGW__ZERO____FIVE____THREE____ONE____SIX______FOUR____SIX______ONE__, gp_EGV__NINE____SIX____EIGHT____FIVE____SEVEN______FOUR____SIX______ONE__, gp_EGV__NINE____SIX____EIGHT____FIVE____SIX______FOUR____SIX______ONE__, gp_EGW__ZERO____ONE____ONE____EIGHT____TWO______FOUR____SIX______ONE__, gp_EGW__ZERO____FIVE____THREE____ONE____ZERO______FOUR____SIX______ONE__, gp_EGW__ZERO____SEVEN____ONE____ONE____SIX______FOUR____SIX______ONE__, gp_EGV__NINE____THREE____SIX____SEVEN____NINE______FOUR____SIX______ONE__, gp_EGW__ZERO____FIVE____THREE____ONE____FIVE______FOUR____SIX______ONE__

Subsystem: phospholipid remodeling (phosphatidylethanolamine, yeast)